menaquinol-9 biosynthesis in Nostoc punctiforme
Subsystem of Nostoc-punctiforme (paromita98/RECONSTRUCTION-OF-GENOME-SCALE-METABOLIC-MODEL), a genome-scale metabolic model of Nostoc punctiforme. It holds 3 reactions.

1. rxn04674 (rxn04674_c0), EC 2.1.1.163
   S-Adenosyl-L-methionine + Demethylphylloquinone → H+ + S-Adenosyl-homocysteine + Vitamin K1  (cytosol)

2. S-adenosylmethione:2-demthylmenaquinole methyltransferase (menaquinone 8) (rxn08130_c0), EC 2.1.1.163
   S-Adenosyl-L-methionine + 2-Demethylmenaquinol 8 → H+ + S-Adenosyl-homocysteine + Menaquinol 8  (cytosol)

3. RXN-9220 (rxn25456_c0), EC 2.1.1.163
   S-Adenosyl-L-methionine + 2-[(2E,6E,10E,14E,18E)-3,7,11,15,19,23-hexamethyltetracosa-2,6,10,14,18,22-hexaen-1-yl]naphthalene-1,4-diol → H+ + S-Adenosyl-homocysteine + Menaquinol6  (cytosol)